Gut microbiome atlas model msp_0391: Thiamine metabolism
Organism: Oscillibacter sp. CAG:155 (metagenomic species pangenome msp_0391)
11 reactions.
The model file names no subsystems; reactions are grouped by the subsystem or pathway that their identifiers have in BiGG, VMH, KEGG or MetaCyc, so a group may be only a fragment of its pathway.

- Pyruvate + H+ + Glyceraldehyde3-phosphate → CO2 + 1-deoxy-D-xylulose5-phosphate in the cytosol. 1-Deoxy-D-xylulose-5-phosphate pyruvate-lyase (carboxylating) (EC 2.2.1.7), no gene assigned.
- L-Cysteine + C15811 ⇌ L-Alanine + C15812 in the cytosol. L-cysteine:[ThiI] sulfurtransferase (EC 2.8.1.7), no gene assigned.
- H2O + TPP → Phosphate + H+ + Thiamine phosphate in the cytosol. Thiamin diphosphate phosphohydrolase (EC 3.6.1.15), no gene assigned.
- H2O + Thiamine phosphate → Phosphate + H+ + Thiamin in the cytosol. thiamin phosphatase, extracellular (EC 3.1.3.-, 3.1.3.2), no gene assigned.
- ATP + Thiamin → AMP + TPP in the cytosol. ATP:thiamin pyrophosphotransferase (EC 2.7.6.2), no gene assigned.
- ATP + TPP ⇌ ADP + Thiamin triphosphate in the cytosol. ATP:thiamin pyrophosphotransferase (EC 2.7.4.15, 2.7.6.2), no gene assigned.
- H2O + Thiamin → H+ + Toxopyrimidine + 4-Methyl-5--2-hydroxyethyl-thiazole in the cytosol. Thiamin hydrolase (EC 3.5.99.2), no gene assigned.
- ATP + Toxopyrimidine → ADP + 4-Amino-5-phosphomethyl-2-methylpyrimidine in the cytosol. ATP:4-amino-5-hydroxymethyl-2-methylpyrimidine 5-phosphotransferase (EC 2.7.1.49), no gene assigned.
- ATP + 4-Amino-5-phosphomethyl-2-methylpyrimidine ⇌ ADP + 4-Amino-2-methyl-5-diphosphomethylpyrimidine in the cytosol. ATP:4-amino-2-methyl-5-phosphomethylpyrimidine phosphotransferase (EC 2.7.4.7), no gene assigned.
- H+ + 4-Methyl-5--2-phosphoethyl-thiazole + 4-Amino-2-methyl-5-diphosphomethylpyrimidine ⇌ PPi + Thiamine phosphate in the cytosol. 2-Methyl-4-amino-5-hydroxymethylpyrimidine-diphosphate:4-methyl-5- (EC 2.5.1.3), no gene assigned.
- ATP + 4-Methyl-5--2-hydroxyethyl-thiazole → ADP + 4-Methyl-5--2-phosphoethyl-thiazole in the cytosol. ATP:4-methyl-5-(2-hydroxyethyl)-thiazole 2-phosphotransferase (EC 2.7.1.50), no gene assigned.